One subsystem of C1M14 (sirno/niche_expansion_data), a genome-scale metabolic model of an organism or community that the file does not name: 7 reactions and 4 genes.
The model file names no subsystems; reactions are grouped by the subsystem or pathway that their identifiers have in BiGG, VMH, KEGG or MetaCyc, so a group may be only a fragment of its pathway.

reaction | equation | compartment | EC | gene rule | PMID
Benzoate 1,2-dioxygenase | H+ + NADH + O2 + Benzoate => NAD+ + Cis-1,2-Dihydroxycyclohexa-3,5-diene-1-carboxylate | cytosol | 1.14.12.10 | SEED_fig_6666666_289154_peg_2634 and SEED_fig_6666666_289154_peg_2733 | -
1,2-dihydrodihydroxybenzoate dehydrogenase | NAD+ + Cis-1,2-Dihydroxycyclohexa-3,5-diene-1-carboxylate => CO2 + NADH + Catechol | cytosol | 1.3.1.25 | - | -
Vanillateoxygen oxidoreductase  demethylating | H+ + NADH + O2 + Vanillate => Formaldehyde + H2O + NAD+ + 3,4-Dihydroxybenzoate | cytosol | 1.14.13.82 | SEED_fig_6666666_289154_peg_1759 | -
Protocatechuate 3 4 dioxygenase | O2 + 3,4-Dihydroxybenzoate => 2 H+ + Cis,cis-Butadiene-1,2,4-tricarboxylate | cytosol | 1.13.11.3 | - | -
MUCCY kt | H+ + Cis,cis-Butadiene-1,2,4-tricarboxylate => 4-Carboxymuconolactone | cytosol | 5.5.1.2 | - | -
4CMLCL kt | H+ + 4-Carboxymuconolactone => CO2 + 5-Oxo-4,5-dihydrofuran-2-acetate | cytosol | 4.1.1.44 | SEED_fig_6666666_289154_peg_419 | -
3-oxoadipate enol-lactone hydrolase | H2O + 5-Oxo-4,5-dihydrofuran-2-acetate => H+ + 3-Oxoadipate | cytosol | 3.1.1.24 | - | -

Subsystem: Aromatic Compounds Degradation, B Ketoadipate pathway